Fatty acid synthesis in Blautia nov ERR2221410
Subsystem of AGORA2 Blautia nov ERR2221410, a genome-scale metabolic model of Blautia nov ERR2221410, version 2.01. It holds 77 reactions and 4 genes.

1. 3-oxoacyl-[acyl-carrier-protein] synthase (n-C10:0) (3OAS100), EC 2.3.1.41
   H+ + Malonyl-[acyl-carrier protein] + Octanoyl-ACP (n-C8:0ACP) → 3-Oxodecanoyl-[acyl-carrier protein] + acyl carrier protein + CO2  (cytosol)
   Genes: ERR2221410.contigs.RAST.CDS.2428 and ERR2221410.contigs.RAST.CDS.2433

2. 3-oxoacyl-[acyl-carrier-protein] reductase (n-C10:0) (3OAR100), EC 1.1.1.100
   3-Oxodecanoyl-[acyl-carrier protein] + H+ + NADPH ⇌ (R)-3-Hydroxydecanoyl-[acyl-carrier protein] + NADP+  (cytosol)
   Genes: ERR2221410.contigs.RAST.CDS.2432 or ERR2221410.contigs.RAST.CDS.388

3. acyl-[acyl-carrier-protein] synthetase  (n-C18:0) (AACPS6), EC 6.2.1.20
   acyl carrier protein + ATP + octadecanoate (n-C18:0) → AMP + Octadecanoyl-ACP (n-C18:0ACP) + Diphosphate  (cytosol)

4. 10-methyl-undecanoyl-ACPmalonyl-[acyl-carrier-protein] C-acyltransferase (decarboxylating) (3OAS10M11), EC 2.3.1.41
   10-methyl-undecanoyl-ACP + H+ + Malonyl-[acyl-carrier protein] → 12-methyl-3-oxo-tridecanoyl-ACP + acyl carrier protein + CO2  (cytosol)
   Genes: ERR2221410.contigs.RAST.CDS.2428 and ERR2221410.contigs.RAST.CDS.2433

5. 12-methyl-3-oxo-tridecanoyl-ACPNADP+ oxidoreductase (3OAR12M13), EC 1.1.1.100
   12-methyl-3-oxo-tridecanoyl-ACP + H+ + NADPH ⇌ 12-methyl-3-hydroxy-tridecanoyl-ACP + NADP+  (cytosol)
   Genes: ERR2221410.contigs.RAST.CDS.388 or ERR2221410.contigs.RAST.CDS.2432

6. 3-oxoacyl-[acyl-carrier-protein] synthase (n-C12:0) (3OAS120), EC 2.3.1.41
   Decanoyl-ACP (n-C10:0ACP) + H+ + Malonyl-[acyl-carrier protein] → 3-Oxododecanoyl-[acyl-carrier protein] + acyl carrier protein + CO2  (cytosol)
   Genes: ERR2221410.contigs.RAST.CDS.2433 and ERR2221410.contigs.RAST.CDS.2428

7. 3-oxoacyl-[acyl-carrier-protein] reductase (n-C12:0) (3OAR120), EC 1.1.1.100
   3-Oxododecanoyl-[acyl-carrier protein] + H+ + NADPH ⇌ (R)-3-Hydroxydodecanoyl-[acyl-carrier protein] + NADP+  (cytosol)
   Genes: ERR2221410.contigs.RAST.CDS.2432 or ERR2221410.contigs.RAST.CDS.388

8. 12-methyl-tridecanoyl-ACPmalonyl-[acyl-carrier-protein] C-acyltransferase (decarboxylating) (3OAS12M13), EC 2.3.1.41
   12-methyl-tridecanoyl-ACP + H+ + Malonyl-[acyl-carrier protein] → 14-methyl-3-oxo-pentadecanoyl-ACP + acyl carrier protein + CO2  (cytosol)
   Genes: ERR2221410.contigs.RAST.CDS.2433 and ERR2221410.contigs.RAST.CDS.2428

9. 14-methyl-3-oxo-pentadecanoyl-ACPNADP+ oxidoreductase (3OAR14M15), EC 1.1.1.100
   14-methyl-3-oxo-pentadecanoyl-ACP + H+ + NADPH ⇌ 14-methyl-3-hydroxy-pentadecanoyl-ACP + NADP+  (cytosol)
   Genes: ERR2221410.contigs.RAST.CDS.2432 or ERR2221410.contigs.RAST.CDS.388

10. 3-oxoacyl-[acyl-carrier-protein] synthase (n-C14:0) (3OAS140), EC 2.3.1.41
   Dodecanoyl-ACP (n-C12:0ACP) + H+ + Malonyl-[acyl-carrier protein] → 3-Oxotetradecanoyl-[acyl-carrier protein] + acyl carrier protein + CO2  (cytosol)
   Genes: ERR2221410.contigs.RAST.CDS.2428 and ERR2221410.contigs.RAST.CDS.2433

11. 3-oxoacyl-[acyl-carrier-protein] reductase (n-C14:0) (3OAR140), EC 1.1.1.100
   3-Oxotetradecanoyl-[acyl-carrier protein] + H+ + NADPH ⇌ (R)-3-Hydroxytetradecanoyl-[acyl-carrier protein] + NADP+  (cytosol)
   Genes: ERR2221410.contigs.RAST.CDS.388 or ERR2221410.contigs.RAST.CDS.2432

12. 3-oxoacyl-[acyl-carrier-protein] synthase (n-C16:0) (3OAS160), EC 2.3.1.41
   H+ + Malonyl-[acyl-carrier protein] + Myristoyl-ACP (n-C14:0ACP) → 3-Oxohexadecanoyl-[acyl-carrier protein] + acyl carrier protein + CO2  (cytosol)
   Genes: ERR2221410.contigs.RAST.CDS.2428 and ERR2221410.contigs.RAST.CDS.2433

13. 3-oxoacyl-[acyl-carrier-protein] reductase (n-C16:0) (3OAR160), EC 1.1.1.100
   3-Oxohexadecanoyl-[acyl-carrier protein] + H+ + NADPH ⇌ R-3-hydroxypalmitoyl-[acyl-carrier protein] + NADP+  (cytosol)
   Genes: ERR2221410.contigs.RAST.CDS.388 or ERR2221410.contigs.RAST.CDS.2432

14. 3-oxoacyl-[acyl-carrier-protein] synthase (n-C18:0) (3OAS180), EC 2.3.1.41
   H+ + Malonyl-[acyl-carrier protein] + Palmitoyl-ACP (n-C16:0ACP) → 3-Oxooctadecanoyl-[acyl-carrier protein] + acyl carrier protein + CO2  (cytosol)
   Genes: ERR2221410.contigs.RAST.CDS.2428 and ERR2221410.contigs.RAST.CDS.2433

15. 3-oxoacyl-[acyl-carrier-protein] reductase (n-C18:0) (3OAR180), EC 1.1.1.100
   3-Oxooctadecanoyl-[acyl-carrier protein] + H+ + NADPH ⇌ (R)-3-Hydroxyoctadecanoyl-[acyl-carrier protein] + NADP+  (cytosol)
   Genes: ERR2221410.contigs.RAST.CDS.2432 or ERR2221410.contigs.RAST.CDS.388

16. 2-methylpropionyl-ACPmalonyl-[acyl-carrier-protein] C-acyltransferase (decarboxylating) (3OAS2M3), EC 2.3.1.41
   2-methylpropionyl-ACP,isobutyryl-ACP + H+ + Malonyl-[acyl-carrier protein] → 4-methyl-3-oxo-pentanoyl-ACP + acyl carrier protein + CO2  (cytosol)
   Genes: ERR2221410.contigs.RAST.CDS.2433 and ERR2221410.contigs.RAST.CDS.2428

17. 4-methyl-3-oxo-pentanoyl-ACPNADP+ oxidoreductase (3OAR4M5), EC 1.1.1.100
   4-methyl-3-oxo-pentanoyl-ACP + H+ + NADPH ⇌ 4-methyl-3-hydroxy-pentanoyl-ACP + NADP+  (cytosol)
   Genes: ERR2221410.contigs.RAST.CDS.2432 or ERR2221410.contigs.RAST.CDS.388

18. 3-methylbutanoyl-ACPmalonyl-[acyl-carrier-protein] C-acyltransferase (decarboxylating) (3OAS3M4), EC 2.3.1.41
   3-methylbutanoyl-ACP,isovaleryl-ACP + H+ + Malonyl-[acyl-carrier protein] → 5-methyl-3-oxo-hexanoyl-ACP + acyl carrier protein + CO2  (cytosol)
   Genes: ERR2221410.contigs.RAST.CDS.2428 and ERR2221410.contigs.RAST.CDS.2433

19. 5-methyl-3-oxo-hexanoyl-ACPNADP+ oxidoreductase (3OAR5M6), EC 1.1.1.100
   5-methyl-3-oxo-hexanoyl-ACP + H+ + NADPH ⇌ 5-methyl-3-hydroxy-hexanoyl-ACP + NADP+  (cytosol)
   Genes: ERR2221410.contigs.RAST.CDS.388 or ERR2221410.contigs.RAST.CDS.2432

20. 5-methyl-3-hydroxy-hexanoyl-ACP hydro-lyase (3HAD5M6), EC 4.2.1.59
   5-methyl-3-hydroxy-hexanoyl-ACP → 5-methyl-trans-hex-2-enoyl-ACP + H2O  (cytosol)

21. 5mthex2eACP[c][e]:nad[c]P+ oxidoreductase (A-specific) (EAR5M6), EC 1.3.1.10
   5-methyl-trans-hex-2-enoyl-ACP + H+ + NADPH → 5-methyl-hexanoyl-ACP + NADP+  (cytosol)

22. 5-methyl-hexanoyl-ACPmalonyl-[acyl-carrier-protein] C-acyltransferase (decarboxylating) (3OAS5M6), EC 2.3.1.41
   5-methyl-hexanoyl-ACP + H+ + Malonyl-[acyl-carrier protein] → 7-methyl-3-oxo-octanoyl-ACP + acyl carrier protein + CO2  (cytosol)
   Genes: ERR2221410.contigs.RAST.CDS.2428 and ERR2221410.contigs.RAST.CDS.2433

23. 7-methyl-3-oxo-octanoyl-ACPNADP+ oxidoreductase (3OAR7M8), EC 1.1.1.100
   7-methyl-3-oxo-octanoyl-ACP + H+ + NADPH ⇌ 7-methyl-3-hydroxy-octanoyl-ACP + NADP+  (cytosol)
   Genes: ERR2221410.contigs.RAST.CDS.2432 or ERR2221410.contigs.RAST.CDS.388

24. 7-methyl-3-hydroxy-octanoyl-ACP hydro-lyase (3HAD7M8), EC 4.2.1.59
   7-methyl-3-hydroxy-octanoyl-ACP → 7-methyl-trans-oct-2-enoyl-ACP + H2O  (cytosol)

25. 7mtoct2eACP[c][e]:nad[c]P+ oxidoreductase (A-specific) (EAR7M8), EC 1.3.1.10
   7-methyl-trans-oct-2-enoyl-ACP + H+ + NADPH → 7-methyl-octanoyl-ACP + NADP+  (cytosol)

26. 7-methyl-octanoyl-ACPmalonyl-[acyl-carrier-protein] C-acyltransferase (decarboxylating) (3OAS7M8), EC 2.3.1.41
   7-methyl-octanoyl-ACP + H+ + Malonyl-[acyl-carrier protein] → 9-methyl-3-oxo-decanoyl-ACP + acyl carrier protein + CO2  (cytosol)
   Genes: ERR2221410.contigs.RAST.CDS.2428 and ERR2221410.contigs.RAST.CDS.2433

27. 9-methyl-3-oxo-decanoyl-ACPNADP+ oxidoreductase (3OAR9M10), EC 1.1.1.100
   9-methyl-3-oxo-decanoyl-ACP + H+ + NADPH ⇌ 9-methyl-3-hydroxy-decanoyl-ACP + NADP+  (cytosol)
   Genes: ERR2221410.contigs.RAST.CDS.388 or ERR2221410.contigs.RAST.CDS.2432

28. 9-methyl-3-hydroxy-decanoyl-ACP hydro-lyase (3HAD9M10), EC 4.2.1.59
   9-methyl-3-hydroxy-decanoyl-ACP → 9-methyl-trans-dec-2-enoyl-ACP + H2O  (cytosol)

29. 9-methyl-trans-dec-2-enoyl-ACPNAD+ oxidoreductase (A-specific) (EAR9M10x), EC 1.3.1.9
   9-methyl-trans-dec-2-enoyl-ACP + H+ + NADH → 9-methyl-decanoyl-ACP + NAD+  (cytosol)

30. 9-methyl-decanoyl-ACPmalonyl-[acyl-carrier-protein] C-acyltransferase (decarboxylating) (3OAS9M10), EC 2.3.1.41
   9-methyl-decanoyl-ACP + H+ + Malonyl-[acyl-carrier protein] → 11-methyl-3-oxo-dodecanoyl-ACP + acyl carrier protein + CO2  (cytosol)
   Genes: ERR2221410.contigs.RAST.CDS.2433 and ERR2221410.contigs.RAST.CDS.2428

31. 11-methyl-3-oxo-dodecanoyl-ACPNADP+ oxidoreductase (3OAR11M12), EC 1.1.1.100
   11-methyl-3-oxo-dodecanoyl-ACP + H+ + NADPH ⇌ 11-methyl-3-hydroxy-dodecanoyl-ACP + NADP+  (cytosol)
   Genes: ERR2221410.contigs.RAST.CDS.2432 or ERR2221410.contigs.RAST.CDS.388

32. 11-methyl-3-hydroxy-dodecanoyl-ACP hydro-lyase (3HAD11M12), EC 4.2.1.59
   11-methyl-3-hydroxy-dodecanoyl-ACP → 11-methyl-trans-dodec-2-enoyl-ACP + H2O  (cytosol)

33. 11-methyl-trans-dodec-2-enoyl-ACPNAD+ oxidoreductase (A-specific) (EAR11M12x), EC 1.3.1.9
   11-methyl-trans-dodec-2-enoyl-ACP + H+ + NADH → 11-methyl-dodecanoyl-ACP + NAD+  (cytosol)

34. 11-methyl-dodecanoyl-ACPmalonyl-[acyl-carrier-protein] C-acyltransferase (decarboxylating) (3OAS11M12), EC 2.3.1.41
   11-methyl-dodecanoyl-ACP + H+ + Malonyl-[acyl-carrier protein] → 13-methyl-3-oxo-tetra-decanoyl-ACP + acyl carrier protein + CO2  (cytosol)
   Genes: ERR2221410.contigs.RAST.CDS.2428 and ERR2221410.contigs.RAST.CDS.2433

35. 13-methyl-3-oxo-tetra-decanoyl-ACPNADP+ oxidoreductase (3OAR13M14), EC 1.1.1.100
   13-methyl-3-oxo-tetra-decanoyl-ACP + H+ + NADPH ⇌ 13-methyl-3-hydroxy-tetra-decanoyl-ACP + NADP+  (cytosol)
   Genes: ERR2221410.contigs.RAST.CDS.2432 or ERR2221410.contigs.RAST.CDS.388

36. 13-methyl-3-hydroxy-tetra-decanoyl-ACP hydro-lyase (3HAD13M14), EC 4.2.1.59
   13-methyl-3-hydroxy-tetra-decanoyl-ACP → 13-methyl-trans-tetra-dec-2-enoyl-ACP + H2O  (cytosol)

37. 13-methyl-trans-tetra-dec-2-enoyl-ACPNAD+ oxidoreductase (A-specific) (EAR13M14x), EC 1.3.1.9
   13-methyl-trans-tetra-dec-2-enoyl-ACP + H+ + NADH → 13-methyl-tetra-decanoyl-ACP + NAD+  (cytosol)

38. 13-methyl-tetra-decanoyl-ACPmalonyl-[acyl-carrier-protein] C-acyltransferase (decarboxylating) (3OAS13M14), EC 2.3.1.41
   13-methyl-tetra-decanoyl-ACP + H+ + Malonyl-[acyl-carrier protein] → 15-methyl-3-oxo-hexa-decanoyl-ACP + acyl carrier protein + CO2  (cytosol)
   Genes: ERR2221410.contigs.RAST.CDS.2433 and ERR2221410.contigs.RAST.CDS.2428

39. 15-methyl-3-oxo-hexa-decanoyl-ACPNADP+ oxidoreductase (3OAR15M16), EC 1.1.1.100
   15-methyl-3-oxo-hexa-decanoyl-ACP + H+ + NADPH ⇌ 15-methyl-3-hydroxy-hexa-decanoyl-ACP + NADP+  (cytosol)
   Genes: ERR2221410.contigs.RAST.CDS.388 or ERR2221410.contigs.RAST.CDS.2432

40. 15-methyl-3-hydroxy-hexa-decanoyl-ACP hydro-lyase (3HAD15M16), EC 4.2.1.59
   15-methyl-3-hydroxy-hexa-decanoyl-ACP → 15-methyl-trans-hexa-dec-2-enoyl-ACP + H2O  (cytosol)

41. 15mtpalm2eACP[c][e]:nad[c]P+ oxidoreductase (A-specific) (EAR15M16), EC 1.3.1.10
   15-methyl-trans-hexa-dec-2-enoyl-ACP + H+ + NADPH → 15-methyl-hexa-decanoyl-ACP + NADP+  (cytosol)

42. 4-methyl-3-oxo-hexanoyl-ACPmalonyl-[acyl-carrier-protein] C-acyltransferase (decarboxylating) (3OAS4M3O6), EC 2.3.1.41
   2-methylbutanoyl-ACP,2-methylbutyryl-ACP + H+ + Malonyl-[acyl-carrier protein] → 4-methyl-3-oxo-hexanoyl-ACP + acyl carrier protein + CO2  (cytosol)
   Genes: ERR2221410.contigs.RAST.CDS.2428 and ERR2221410.contigs.RAST.CDS.2433

43. 4-methyl-3-oxo-hexanoyl-ACPNADP+ oxidoreductase (3OAR4M6), EC 1.1.1.100
   4-methyl-3-oxo-hexanoyl-ACP + H+ + NADPH ⇌ 4-methyl-3-hydroxy-hexanoyl-ACP + NADP+  (cytosol)
   Genes: ERR2221410.contigs.RAST.CDS.388 or ERR2221410.contigs.RAST.CDS.2432

44. 4-methyl-3-hydroxy-hexanoyl-ACP hydro-lyase (3HAD4M6), EC 4.2.1.59
   4-methyl-3-hydroxy-hexanoyl-ACP → 4-methyl-trans-hex-2-enoyl-ACP + H2O  (cytosol)

45. 4mthex2eACP[c][e]:nad[c]P+ oxidoreductase (A-specific) (EAR4M6), EC 1.3.1.10
   4-methyl-trans-hex-2-enoyl-ACP + H+ + NADPH → 4-methyl-hexanoyl-ACP + NADP+  (cytosol)

46. 4-methyl-hexanoyl-ACPmalonyl-[acyl-carrier-protein] C-acyltransferase (decarboxylating) (3OAS4M6), EC 2.3.1.41
   4-methyl-hexanoyl-ACP + H+ + Malonyl-[acyl-carrier protein] → 6-methyl-3-oxo-octanoyl-ACP + acyl carrier protein + CO2  (cytosol)
   Genes: ERR2221410.contigs.RAST.CDS.2433 and ERR2221410.contigs.RAST.CDS.2428

47. 6-methyl-3-oxo-octanoyl-ACPNADP+ oxidoreductase (3OAR6M8), EC 1.1.1.100
   6-methyl-3-oxo-octanoyl-ACP + H+ + NADPH ⇌ 6-methyl-3-hydroxy-octanoyl-ACP + NADP+  (cytosol)
   Genes: ERR2221410.contigs.RAST.CDS.388 or ERR2221410.contigs.RAST.CDS.2432

48. 6-methyl-3-hydroxy-octanoyl-ACP hydro-lyase (3HAD6M8), EC 4.2.1.59
   6-methyl-3-hydroxy-octanoyl-ACP → 6-methyl-trans-oct-2-enoyl-ACP + H2O  (cytosol)

49. 6-methyl-trans-oct-2-enoyl-ACPNAD+ oxidoreductase (A-specific) (EAR6M8x), EC 1.3.1.9
   6-methyl-trans-oct-2-enoyl-ACP + H+ + NADH → 6-methyl-octanoyl-ACP + NAD+  (cytosol)

50. 6-methyl-octanoyl-ACPmalonyl-[acyl-carrier-protein] C-acyltransferase (decarboxylating) (3OAS6M8), EC 2.3.1.41
   6-methyl-octanoyl-ACP + H+ + Malonyl-[acyl-carrier protein] → 8-methyl-3-oxo-decanoyl-ACP + acyl carrier protein + CO2  (cytosol)
   Genes: ERR2221410.contigs.RAST.CDS.2428 and ERR2221410.contigs.RAST.CDS.2433

51. 8-methyl-3-oxo-decanoyl-ACPNADP+ oxidoreductase (3OAR8M10), EC 1.1.1.100
   8-methyl-3-oxo-decanoyl-ACP + H+ + NADPH ⇌ 8-methyl-3-hydroxy-decanoyl-ACP + NADP+  (cytosol)
   Genes: ERR2221410.contigs.RAST.CDS.388 or ERR2221410.contigs.RAST.CDS.2432

52. 8-methyl-3-hydroxy-decanoyl-ACP hydro-lyase (3HAD8M10), EC 4.2.1.59
   8-methyl-3-hydroxy-decanoyl-ACP → 8-methyl-trans-dec-2-enoyl-ACP + H2O  (cytosol)

53. 8-methyl-trans-dec-2-enoyl-ACPNAD+ oxidoreductase (A-specific) (EAR8M10x), EC 1.3.1.9
   8-methyl-trans-dec-2-enoyl-ACP + H+ + NADH → 8-methyl-decanoyl-ACP + NAD+  (cytosol)

54. 8-methyl-decanoyl-ACPmalonyl-[acyl-carrier-protein] C-acyltransferase (decarboxylating) (3OAS8M10), EC 2.3.1.41
   8-methyl-decanoyl-ACP + H+ + Malonyl-[acyl-carrier protein] → 10-methyl-3-oxo-dodecanoyl-ACP + acyl carrier protein + CO2  (cytosol)
   Genes: ERR2221410.contigs.RAST.CDS.2433 and ERR2221410.contigs.RAST.CDS.2428

55. 10-methyl-3-oxo-dodecanoyl-ACPNADP+ oxidoreductase (3OAR10M12), EC 1.1.1.100
   10-methyl-3-oxo-dodecanoyl-ACP + H+ + NADPH ⇌ 10-methyl-3-hydroxy-dodecanoyl-ACP + NADP+  (cytosol)
   Genes: ERR2221410.contigs.RAST.CDS.388 or ERR2221410.contigs.RAST.CDS.2432

56. 10-methyl-3-hydroxy-dodecanoyl-ACP hydro-lyase (3HAD10M12), EC 4.2.1.59
   10-methyl-3-hydroxy-dodecanoyl-ACP → 10-methyl-trans-dodec-2-enoyl-ACP + H2O  (cytosol)

57. 10mtddec2eACP[c][e]:nad[c]P+ oxidoreductase (A-specific) (EAR10M12), EC 1.3.1.10
   10-methyl-trans-dodec-2-enoyl-ACP + H+ + NADPH → 10-methyl-dodecanoyl-ACP + NADP+  (cytosol)

58. 10-methyl-dodecanoyl-ACPmalonyl-[acyl-carrier-protein] C-acyltransferase (decarboxylating) (3OAS10M12), EC 2.3.1.41
   10-methyl-dodecanoyl-ACP + H+ + Malonyl-[acyl-carrier protein] → 12-methyl-3-oxo-tetra-decanoyl-ACP + acyl carrier protein + CO2  (cytosol)
   Genes: ERR2221410.contigs.RAST.CDS.2433 and ERR2221410.contigs.RAST.CDS.2428

59. 12-methyl-3-oxo-tetra-decanoyl-ACPNADP+ oxidoreductase (3OAR12M14), EC 1.1.1.100
   12-methyl-3-oxo-tetra-decanoyl-ACP + H+ + NADPH ⇌ 12-methyl-3-hydroxy-tetra-decanoyl-ACP + NADP+  (cytosol)
   Genes: ERR2221410.contigs.RAST.CDS.2432 or ERR2221410.contigs.RAST.CDS.388

60. 12-methyl-3-hydroxy-tetra-decanoyl-ACP hydro-lyase (3HAD12M14), EC 4.2.1.59
   12-methyl-3-hydroxy-tetra-decanoyl-ACP → 12-methyl-trans-tetra-dec-2-enoyl-ACP + H2O  (cytosol)

61. 12-methyl-trans-tetra-dec-2-enoyl-ACPNAD+ oxidoreductase (A-specific) (EAR12M14x), EC 1.3.1.9
   12-methyl-trans-tetra-dec-2-enoyl-ACP + H+ + NADH → 12-methyl-tetra-decanoyl-ACP + NAD+  (cytosol)

62. 12-methyl-tetra-decanoyl-ACPmalonyl-[acyl-carrier-protein] C-acyltransferase (decarboxylating) (3OAS12M14), EC 2.3.1.41
   12-methyl-tetra-decanoyl-ACP + H+ + Malonyl-[acyl-carrier protein] → 14-methyl-3-oxo-hexa-decanoyl-ACP + acyl carrier protein + CO2  (cytosol)
   Genes: ERR2221410.contigs.RAST.CDS.2428 and ERR2221410.contigs.RAST.CDS.2433

63. 14-methyl-3-oxo-hexa-decanoyl-ACPNADP+ oxidoreductase (3OAR14M16), EC 1.1.1.100
   14-methyl-3-oxo-hexa-decanoyl-ACP + H+ + NADPH ⇌ 14-methyl-3-hydroxy-hexa-decanoyl-ACP + NADP+  (cytosol)
   Genes: ERR2221410.contigs.RAST.CDS.2432 or ERR2221410.contigs.RAST.CDS.388

64. 14-methyl-3-hydroxy-hexa-decanoyl-ACP hydro-lyase (3HAD14M16), EC 4.2.1.59
   14-methyl-3-hydroxy-hexa-decanoyl-ACP → 14-methyl-trans-hexa-dec-2-enoyl-ACP + H2O  (cytosol)

65. 14mtpalm2eACP[c][e]:nad[c]P+ oxidoreductase (A-specific) (EAR14M16), EC 1.3.1.10
   14-methyl-trans-hexa-dec-2-enoyl-ACP + H+ + NADPH → 14-methyl-hexa-decanoyl-ACP + NADP+  (cytosol)

66. 4-methyl-pentanoyl-ACPmalonyl-[acyl-carrier-protein] C-acyltransferase (decarboxylating) (3OAS4M5), EC 2.3.1.41
   4-methyl-pentanoyl-ACP + H+ + Malonyl-[acyl-carrier protein] → 6-methyl-3-oxo-heptanoyl-ACP + acyl carrier protein + CO2  (cytosol)
   Genes: ERR2221410.contigs.RAST.CDS.2428 and ERR2221410.contigs.RAST.CDS.2433

67. 6-methyl-3-oxo-heptanoyl-ACPNADP+ oxidoreductase (3OAR6M7), EC 1.1.1.100
   6-methyl-3-oxo-heptanoyl-ACP + H+ + NADPH ⇌ 6-methyl-3-hydroxy-heptanoyl-ACP + NADP+  (cytosol)
   Genes: ERR2221410.contigs.RAST.CDS.388 or ERR2221410.contigs.RAST.CDS.2432

68. 3-oxoacyl-[acyl-carrier-protein] synthase (n-C6:0) (3OAS60), EC 2.3.1.41
   Butyryl-ACP (n-C4:0ACP) + H+ + Malonyl-[acyl-carrier protein] → 3-Oxohexanoyl-[acyl-carrier protein] + acyl carrier protein + CO2  (cytosol)
   Genes: ERR2221410.contigs.RAST.CDS.2433 and ERR2221410.contigs.RAST.CDS.2428

69. 3-oxoacyl-[acyl-carrier-protein] reductase (n-C6:0) (3OAR60), EC 1.1.1.100
   3-Oxohexanoyl-[acyl-carrier protein] + H+ + NADPH ⇌ (R)-3-Hydroxyhexanoyl-[acyl-carrier protein] + NADP+  (cytosol)
   Genes: ERR2221410.contigs.RAST.CDS.388 or ERR2221410.contigs.RAST.CDS.2432

70. 6-methyl-heptanoyl-ACPmalonyl-[acyl-carrier-protein] C-acyltransferase (decarboxylating) (3OAS6M7), EC 2.3.1.41
   6-methyl-heptanoyl-ACP + H+ + Malonyl-[acyl-carrier protein] → 8-methyl-3-oxo-nonanoyl-ACP + acyl carrier protein + CO2  (cytosol)
   Genes: ERR2221410.contigs.RAST.CDS.2428 and ERR2221410.contigs.RAST.CDS.2433

71. 8-methyl-3-oxo-nonanoyl-ACPNADP+ oxidoreductase (3OAR8M9), EC 1.1.1.100
   8-methyl-3-oxo-nonanoyl-ACP + H+ + NADPH ⇌ 8-methyl-3-hydroxy-nonanoyl-ACP + NADP+  (cytosol)
   Genes: ERR2221410.contigs.RAST.CDS.2432 or ERR2221410.contigs.RAST.CDS.388

72. 3-oxoacyl-[acyl-carrier-protein] synthase (n-C8:0) (3OAS80), EC 2.3.1.41
   H+ + Hexanoyl-ACP (n-C6:0ACP) + Malonyl-[acyl-carrier protein] → 3-Oxooctanoyl-[acyl-carrier protein] + acyl carrier protein + CO2  (cytosol)
   Genes: ERR2221410.contigs.RAST.CDS.2433 and ERR2221410.contigs.RAST.CDS.2428

73. 3-oxoacyl-[acyl-carrier-protein] reductase (n-C8:0) (3OAR80), EC 1.1.1.100
   3-Oxooctanoyl-[acyl-carrier protein] + H+ + NADPH ⇌ (R)-3-Hydroxyoctanoyl-[acyl-carrier protein] + NADP+  (cytosol)
   Genes: ERR2221410.contigs.RAST.CDS.388 or ERR2221410.contigs.RAST.CDS.2432

74. 8-methyl-nonanoyl-ACPmalonyl-[acyl-carrier-protein] C-acyltransferase (decarboxylating) (3OAS8M9), EC 2.3.1.41
   8-methyl-nonanoyl-ACP + H+ + Malonyl-[acyl-carrier protein] → 10-methyl-3-oxo-undecanoyl-ACP + acyl carrier protein + CO2  (cytosol)
   Genes: ERR2221410.contigs.RAST.CDS.2433 and ERR2221410.contigs.RAST.CDS.2428

75. 10-methyl-3-oxo-undecanoyl-ACPNADP+ oxidoreductase (3OAR10M11), EC 1.1.1.100
   10-methyl-3-oxo-undecanoyl-ACP + H+ + NADPH ⇌ 10-methyl-3-hydroxy-undecanoyl-ACP + NADP+  (cytosol)
   Genes: ERR2221410.contigs.RAST.CDS.388 or ERR2221410.contigs.RAST.CDS.2432

76. beta-ketoacyl-ACP synthase (KAS14), EC 2.3.1.41
   Acetyl-ACP + H+ + Malonyl-[acyl-carrier protein] → acyl carrier protein + Acetoacetyl-ACP + CO2  (cytosol)
   Genes: ERR2221410.contigs.RAST.CDS.2433 and ERR2221410.contigs.RAST.CDS.2428

77. 3-oxoacyl-[acyl-carrier-protein] reductase (n-C4:0) (3OAR40), EC 1.1.1.100
   Acetoacetyl-ACP + H+ + NADPH ⇌ (3R)-3-Hydroxyacyl-[acyl-carrier protein] + NADP+  (cytosol)
   Genes: ERR2221410.contigs.RAST.CDS.2432 or ERR2221410.contigs.RAST.CDS.388

Genes: ERR2221410.contigs.RAST.CDS.2432, ERR2221410.contigs.RAST.CDS.388, ERR2221410.contigs.RAST.CDS.2428, ERR2221410.contigs.RAST.CDS.2433